Inositol phosphate metabolism in Homo sapiens
Subsystem of blankName (saracardoso/Metabolic_Models), a genome-scale metabolic model of Homo sapiens. It holds 87 reactions and 108 genes.

- 5-pp-inspP5 + H2O -> H+ + myo-inositol-hexakisphosphate + Pi in the nucleus. MAR07654 (EC 2.7.4.21), encoded by IP6K2 or PPIP5K2 or IP6K3 or PPIP5K1 or IP6K1. Closed in the default model.
- 1D-myo-inositol-1,3,4,6-tetrakisphosphate + ATP -> 1D-myo-inositol-1,3,4,5,6-pentakisphosphate + ADP + H+ in the nucleus. MAR08800 (EC 2.7.1.151), encoded by IPMK. Closed in the default model.
- 1D-myo-inositol-bisdiphosphate-tetrakisphosphate + 2 H2O -> 1D-myo-inositol-1,3,4,5,6-pentakisphosphate + H+ + Pi + PPi in the nucleus. MAR08836 (EC 2.7.4.21), encoded by IP6K2 or PPIP5K2 or IP6K3 or PPIP5K1 or IP6K1. Closed in the default model.
- H2O + PI pool -> 1,2-diacylglycerol-LD-PI pool + H+ + inositol-1-phosphate in the cytosol. MAR00663 (EC 3.1.4.11), encoded by PLCB4 or PLCH1 or PLCD4 or PLCL1 or PLCG1 or PLCB2 or PLCE1 or PLCZ1 or PLCH2 or PLCB3 or PLCL2 or PLCD3 or PLCB1 or PLCD1 or PLCG2 or PLCXD2. PMID 11509606, 7356635. Closed in the default model.
- inositol-1-phosphate -> glucose-6-phosphate in the cytosol. MAR04308 (EC 5.5.1.4), encoded by ISYNA1. PMID 12941308.
- glucose-6-phosphate -> 1D-myo-inositol-3-phosphate in the cytosol. MAR06572 (EC 5.5.1.4), encoded by ISYNA1.
- 1D-myo-inositol-3-phosphate + H2O -> inositol + Pi in the cytosol. MAR06571 (EC 3.1.3.25), encoded by BPNT2 or IMPA1 or IMPA2.
- inositol + O2 -> glucuronate + H+ + H2O in the cytosol. MAR06539 (EC 1.13.99.1), encoded by MIOX. PMID 15504367, 2226462, 6822903. Closed in the default model.
- H2O + inositol-1-phosphate -> inositol + Pi in the cytosol. MAR06540 (EC 3.1.3.25), encoded by BPNT2 or IMPA1 or IMPA2. PMID 1319157, 2829849, 2906139, 2999094. Closed in the default model.
- ATP + PI pool -> 1-phosphatidyl-1D-myo-inositol-3-phosphate + ADP + H+ in the cytosol. MAR06542 (EC 2.7.1.137), encoded by PIK3C3.
- 1-phosphatidyl-1D-myo-inositol-3-phosphate + H2O -> PI pool + Pi in the cytosol. MAR06543 (EC 3.1.3.64), encoded by MTMR12 or MTM1. PMID 7556092.
- ATP + PI pool -> 1-phosphatidyl-1D-myo-inositol-4-phosphate + ADP + H+ in the cytosol. MAR06546 (EC 2.7.1.67), encoded by PI4K2B or PI4KB or PI4K2A or PI4KA. PMID 7556092. Closed in the default model.
- 1-phosphatidyl-1D-myo-inositol-4-phosphate + H2O -> PI pool + Pi in the cytosol. MAR06547 (EC 3.1.3.-), encoded by MTMR7 or PHPT1 or MTMR1 or MTMR2 or MTMR8 or TNS2 or NT5DC3 or FIG4 or PLPPR5 or NT5C or SGPP1 or CTDSPL2 or PTPRQ or MTMR6 or DUSP11 or PTPDC1 or PLPP7 or SGPP2 or MTMR14 or INPPL1 or PMPCA or INPP5F or NT5M or PLPP6 or SACM1L or MDP1. PMID 7556092. Closed in the default model.
- ATP + PI pool -> 1-phosphatidyl-1D-myo-inositol-5-phosphate + ADP + H+ in the cytosol. MAR06579 (EC 2.7.1.68), encoded by PIP5K1B or PIP5K1A or PIP5KL1 or PIP5K1C. PMID 9211928, 10231032, 11493657, 10358929.
- 1-phosphatidyl-1D-myo-inositol-5-phosphate + ATP -> ADP + H+ + phosphatidylinositol-4,5-bisphosphate in the cytosol. MAR06554 (EC 2.7.1.149), encoded by PIP4K2A or PIP4K2C or PIP4K2B. PMID 9356448, 7567999, 11756679, 9295334, 7567999, 11756679, 9356448, 7556092. Closed in the default model.
- H2O + phosphatidylinositol-4,5-bisphosphate -> 1-phosphatidyl-1D-myo-inositol-4-phosphate + Pi in the cytosol. MAR06552 (EC 3.1.3.36), encoded by SYNJ2 or OCRL or INPP5E or SYNJ1 or INPP5B. Closed in the default model.
- 1-phosphatidyl-1D-myo-inositol-4-phosphate + ATP -> 1-phosphatidyl-1D-myo-inositol-3,4-bisphosphate + ADP + H+ in the cytosol. MAR06548 (EC 2.7.1.154), encoded by (PIK3C2A and PIK3C2B) or PIK3C2G or PIK3R5. Closed in the default model.
- 1-phosphatidyl-1D-myo-inositol-3,4-bisphosphate + H2O -> 1-phosphatidyl-1D-myo-inositol-3-phosphate + Pi in the cytosol. MAR06549 (EC 3.1.3.66), encoded by INPP4A or INPP4B.
- 1-phosphatidyl-1D-myo-inositol-3-phosphate + ATP -> 1-phosphatidyl-myo-inositol-3,5-bisphosphate + ADP + H+ in the cytosol. MAR06544 (EC 2.7.1.150), encoded by PIKFYVE. PMID 9211928, 10231032, 11493657, 10358929. Closed in the default model.
- 1-phosphatidyl-myo-inositol-3,5-bisphosphate + H2O -> 1-phosphatidyl-1D-myo-inositol-3-phosphate + Pi in the cytosol. MAR06545 (EC 3.1.3.-), encoded by MTMR7 or PHPT1 or MTMR1 or MTMR2 or MTMR8 or TNS2 or NT5DC3 or FIG4 or PLPPR5 or NT5C or SGPP1 or CTDSPL2 or PTPRQ or MTMR6 or DUSP11 or PTPDC1 or PLPP7 or SGPP2 or MTMR14 or INPPL1 or PMPCA or INPP5F or ASB12 or NT5M or PLPP6 or SACM1L or MDP1.
- 1-phosphatidyl-1D-myo-inositol-3-phosphate + ATP -> 1-phosphatidyl-1D-myo-inositol-3,4-bisphosphate + ADP + H+ in the cytosol. MAR08813 (EC 2.7.1.68), encoded by PIP5K1B or PIP5K1A or PIP5KL1 or PIP5K1C.
- 1-phosphatidyl-1D-myo-inositol-3,4-bisphosphate + H2O -> 1-phosphatidyl-1D-myo-inositol-4-phosphate + Pi in the cytosol. MAR06550 (EC 3.1.3.67), encoded by TPTE2 or PTEN. Closed in the default model.
- 1-phosphatidyl-1D-myo-inositol-4-phosphate + ATP -> ADP + H+ + phosphatidylinositol-4,5-bisphosphate in the cytosol. MAR06551 (EC 2.7.1.68), encoded by PIP5K1B or PIP5K1A or PIP5KL1 or PIP5K1C. Closed in the default model.
- H2O + phosphatidylinositol-4,5-bisphosphate -> 1-phosphatidyl-1D-myo-inositol-5-phosphate + Pi in the cytosol. MAR06553 (EC 3.1.3.78), encoded by PIP4P2 or PIP4P1. Closed in the default model.
- 1-phosphatidyl-1D-myo-inositol-5-phosphate + H2O -> PI pool + Pi in the cytosol. MAR06583 (EC 3.1.3.67), encoded by TPTE2 or PTEN. PMID 7556092, 9367831. Closed in the default model.
- 1-phosphatidyl-1D-myo-inositol-5-phosphate + ATP -> 1-phosphatidyl-myo-inositol-3,5-bisphosphate + ADP + H+ in the cytosol. MAR06587 (EC 2.7.1.137), encoded by PIK3C3. PMID 9211928, 9043658, 11493657, 10358929.
- 1-phosphatidyl-1D-myo-inositol-5-phosphate + ATP -> ADP + H+ + phosphatidylinositol-3,5-bisphosphate in the cytosol. MAR08824 (EC 2.7.1.137), encoded by PIK3C3.
- H2O + phosphatidylinositol-3,5-bisphosphate -> 1-phosphatidyl-1D-myo-inositol-5-phosphate + Pi in the cytosol. MAR06591 (EC 3.1.3.-), encoded by MTMR7 or PHPT1 or MTMR1 or MTMR2 or MTMR8 or TNS2 or NT5DC3 or FIG4 or PLPPR5 or NT5C or SGPP1 or CTDSPL2 or PTPRQ or MTMR6 or DUSP11 or PTPDC1 or PLPP7 or SGPP2 or MTMR14 or INPPL1 or PMPCA or INPP5F or NT5M or PLPP6 or SACM1L or MDP1. PMID 7556092.
- ATP + phosphatidylinositol-3,5-bisphosphate -> ADP + H+ + phosphatidylinositol-3,4,5-trisphosphate in the cytosol. MAR06595 (EC 2.7.1.68), encoded by PIP5K1B or PIP5K1A or PIP5KL1 or PIP5K1C. PMID 9211928, 10231032, 11493657, 10358929. Closed in the default model.
- H2O + phosphatidylinositol-3,4,5-trisphosphate -> phosphatidylinositol-4,5-bisphosphate + Pi in the cytosol. MAR06556 (EC 3.1.3.67), encoded by TPTE2 or PTEN. Closed in the default model.
- ATP + phosphatidylinositol-4,5-bisphosphate -> ADP + H+ + phosphatidylinositol-3,4,5-trisphosphate in the cytosol. MAR06555 (EC 2.7.1.153), encoded by (PIK3CA and PIK3R1) or PIK3CB or PIK3R2 or PIK3CG or PIK3R3 or HCST or PIK3R5 or PIK3CD or PIK3R6. Closed in the default model.
- H2O + phosphatidylinositol-3,4,5-trisphosphate -> 1-phosphatidyl-1D-myo-inositol-3,4-bisphosphate + Pi in the cytosol. MAR06557 (EC 3.1.3.-), encoded by MTMR7 or PHPT1 or MTMR1 or MTMR2 or MTMR8 or TNS2 or NT5DC3 or FIG4 or PLPPR5 or NT5C or SGPP1 or CTDSPL2 or PTPRQ or MTMR6 or DUSP11 or PTPDC1 or PLPP7 or SGPP2 or MTMR14 or INPPL1 or PMPCA or INPP5F or ASB12 or NT5M or PLPP6 or SACM1L or MDP1. PMID 7556092. Closed in the default model.
- 1-phosphatidyl-1D-myo-inositol-3,4-bisphosphate + ATP -> ADP + H+ + phosphatidylinositol-3,4,5-trisphosphate in the cytosol. MAR06592 (EC 2.7.1.68), encoded by PIP5K1B or PIP5K1A or PIP5KL1 or PIP5K1C. PMID 9211928, 10231032, 11493657, 10358929. Closed in the default model.
- H2O + phosphatidylinositol-3,4,5-trisphosphate -> phosphatidylinositol-3,5-bisphosphate + Pi in the cytosol. MAR06558 (EC 3.1.3.67), encoded by TPTE2 or PTEN. PMID 7556092. Closed in the default model.
- H2O + phosphatidylinositol-4,5-bisphosphate -> 1,2-diacylglycerol-LD-PI pool + D-myo-inositol-1,4,5-trisphosphate + H+ in the cytosol. MAR06559 (EC 3.1.4.11), encoded by PLCB4 or PLCH1 or PLCD4 or PLCL1 or PLCG1 or PLCB2 or PLCE1 or PLCZ1 or PLCH2 or PLCB3 or PLCL2 or PLCD3 or PLCB1 or PLCD1 or PLCG2 or PLCXD2.
- D-myo-inositol-1,4,5-trisphosphate + H2O -> 1D-myo-inositol-1,4-bisphosphate + Pi in the cytosol. MAR06560 (EC 3.1.3.56), encoded by INPP5A or INPP5K or INPP5J. Closed in the default model.
- 1D-myo-inositol-1,4-bisphosphate + H2O -> 1D-myo-inositol-4-phosphate + Pi in the cytosol. MAR06561 (EC 3.1.3.57), encoded by INPP1. Closed in the default model.
- 1D-myo-inositol-4-phosphate + H2O -> inositol + Pi in the cytosol. MAR06562 (EC 3.1.3.25), encoded by BPNT2 or IMPA1 or IMPA2. Closed in the default model.
- 1D-myo-inositol-1,4-bisphosphate + H2O -> inositol-1-phosphate + Pi in the cytosol. MAR08806, no gene assigned. Closed in the default model.
- ATP + D-myo-inositol-1,4,5-trisphosphate -> 1D-myo-inositol-1,3,4,5-tetrakisphosphate + ADP + H+ in the cytosol. MAR06563 (EC 2.7.1.127), encoded by ITPKC or ITPKA or ITPKB.
- 1D-myo-inositol-1,3,4,5-tetrakisphosphate + H2O -> D-myo-inositol-1,4,5-trisphosphate + Pi in the cytosol. MAR06564 (EC 3.1.3.62), encoded by MINPP1. Closed in the default model.
- ATP + D-myo-inositol-1,4,5-trisphosphate -> 1D-myo-inositol-1,4,5,6-tetrakisphosphate + ADP + H+ in the cytosol. MAR06573 (EC 2.7.1.151), encoded by IPMK. Closed in the default model.
- 1D-myo-inositol-1,4,5,6-tetrakisphosphate + ATP -> 1D-myo-inositol-1,3,4,5,6-pentakisphosphate + ADP + H+ in the cytosol. MAR06574 (EC 2.7.1.151), encoded by IPMK. Closed in the default model.
- 1D-myo-inositol-1,3,4,5,6-pentakisphosphate + ATP -> ADP + H+ + myo-inositol-hexakisphosphate in the cytosol. MAR06576 (EC 2.7.1.158), encoded by IPPK. Closed in the default model.
- ATP + myo-inositol-hexakisphosphate -> 5-pp-inspP5 + ADP in the cytosol. MAR07652 (EC 2.7.4.21), encoded by IP6K2 or PPIP5K2 or IP6K3 or PPIP5K1 or IP6K1. Closed in the default model.
- 5-pp-inspP5 + H2O -> H+ + myo-inositol-hexakisphosphate + Pi in the cytosol. MAR07655 (EC 3.6.1.52), encoded by NUDT10 or NUDT4 or NUDT11 or NUDT3. Closed in the default model.
- 5-pp-inspP5 + ATP -> 1D-myo-inositol-bisdiphosphate-tetrakisphosphate + ADP in the cytosol. MAR07656 (EC 2.7.4.24), encoded by PPIP5K2 or PPIP5K1. Closed in the default model.
- 1D-myo-inositol-bisdiphosphate-tetrakisphosphate + 2 H2O -> 1D-myo-inositol-1,3,4,5,6-pentakisphosphate + H+ + Pi + PPi in the cytosol. MAR08835 (EC 2.7.4.21), encoded by IP6K2 or PPIP5K2 or IP6K3 or PPIP5K1 or IP6K1. Closed in the default model.
- 1D-myo-inositol-1,3,4,5,6-pentakisphosphate + H2O -> 1D-myo-inositol-1,4,5,6-tetrakisphosphate + Pi in the cytosol. MAR10067, encoded by IPMK. Closed in the default model.
- 1D-myo-inositol-1,4,5,6-tetrakisphosphate + H2O -> D-myo-inositol-1,4,5-trisphosphate + Pi in the cytosol. MAR10068, no gene assigned. Closed in the default model.
- 1D-myo-inositol-1,3,4,5-tetrakisphosphate + H2O -> 1D-myo-inositol-1,3,4-trisphosphate + Pi in the cytosol. MAR06565 (EC 3.1.3.56, 3.1.3.86), encoded by INPP5A or INPP5K or INPP5D or INPP5J.
- 1D-myo-inositol-1,3,4-trisphosphate + ATP -> 1D-myo-inositol-1,3,4,5-tetrakisphosphate + ADP + H+ in the cytosol. MAR06566 (EC 2.7.1.159), encoded by ITPK1. Closed in the default model.
- 1D-myo-inositol-1,3,4-trisphosphate + ATP -> 1D-myo-inositol-1,3,4,6-tetrakisphosphate + ADP + H+ in the cytosol. MAR06567 (EC 2.7.1.159), encoded by ITPK1. Closed in the default model.
- 1D-myo-inositol-1,3,4,6-tetrakisphosphate + ATP -> 1D-myo-inositol-1,3,4,5,6-pentakisphosphate + ADP + H+ in the cytosol. MAR06568 (EC 2.7.1.140), encoded by IPMK. Closed in the default model.
- 1D-myo-inositol-1,3,4-trisphosphate + H2O -> 1D-myo-inositol-3,4-bisphosphate + Pi in the cytosol. MAR06569 (EC 3.1.3.57), encoded by INPP1.
- 1D-myo-inositol-3,4-bisphosphate + H2O -> 1D-myo-inositol-3-phosphate + Pi in the cytosol. MAR06570 (EC 3.1.3.66), encoded by INPP4A or INPP4B.
- 1D-myo-inositol-1,3,4-trisphosphate + H2O -> inositol-1,3-bisphosphate + Pi in the cytosol. MAR08801, no gene assigned. Closed in the default model.
- H2O + inositol-1,3-bisphosphate -> inositol-1-phosphate + Pi in the cytosol. MAR08802, encoded by MTM1. Closed in the default model.
- 1-phosphatidyl-1D-myo-inositol-4-phosphate + H2O -> 1,2-diacylglycerol-LD-PI pool + 1D-myo-inositol-1,4-bisphosphate + H+ in the cytosol. MAR08822 (EC 3.1.4.11), encoded by PLCB4 or PLCH1 or PLCD4 or PLCL1 or PLCG1 or PLCB2 or PLCE1 or PLCZ1 or PLCH2 or PLCB3 or PLCL2 or PLCD3 or PLCB1 or PLCD1 or PLCG2 or PLCXD2. Closed in the default model.
- 1-phosphatidyl-1D-myo-inositol-3-phosphate + ATP -> ADP + H+ + phosphatidylinositol-3,5-bisphosphate in the cytosol. MAR08815 (EC 2.7.1.68), encoded by PIP5K1B or PIP5K1A or PIP5KL1 or PIP5K1C. Closed in the default model.
- ATP + PI pool -> 1-phosphatidyl-1D-myo-inositol-5-phosphate + ADP + H+ in the Golgi apparatus. MAR06580 (EC 2.7.1.68), encoded by PIP5K1B or PIP5K1A or PIP5KL1 or PIP5K1C. PMID 9211928, 10231032, 11493657, 10358929. Closed in the default model.
- 1-phosphatidyl-1D-myo-inositol-5-phosphate + H2O -> PI pool + Pi in the Golgi apparatus. MAR06584 (EC 3.1.3.67), encoded by TPTE2 or PTEN. PMID 7556092, 9367831. Closed in the default model.
- ATP + PI pool -> 1-phosphatidyl-1D-myo-inositol-5-phosphate + ADP + H+ in the endoplasmic reticulum. MAR06581 (EC 2.7.1.68), encoded by PIP5K1B or PIP5K1A or PIP5KL1 or PIP5K1C. PMID 9211928, 10231032, 11493657, 10358929. Closed in the default model.
- 1-phosphatidyl-1D-myo-inositol-5-phosphate + H2O -> PI pool + Pi in the endoplasmic reticulum. MAR06585 (EC 3.1.3.67), encoded by TPTE2 or PTEN. PMID 7556092, 9367831. Closed in the default model.
- 1D-myo-inositol-1,3,4,5-tetrakisphosphate + ATP -> 1D-myo-inositol-1,3,4,5,6-pentakisphosphate + ADP + H+ in the nucleus. MAR08799 (EC 2.7.1.151), encoded by IPMK. Closed in the default model.
- 1D-myo-inositol-1,4,5,6-tetrakisphosphate + ATP -> 1D-myo-inositol-1,3,4,5,6-pentakisphosphate + ADP + H+ in the nucleus. MAR08803 (EC 2.7.1.151), encoded by IPMK. Closed in the default model.
- ATP + D-myo-inositol-1,4,5-trisphosphate -> 1D-myo-inositol-1,4,5,6-tetrakisphosphate + ADP + H+ in the nucleus. MAR08804 (EC 2.7.1.151), encoded by IPMK. Closed in the default model.
- ATP + D-myo-inositol-1,4,5-trisphosphate -> 1D-myo-inositol-1,3,4,5-tetrakisphosphate + ADP + H+ in the nucleus. MAR08805 (EC 2.7.1.151), encoded by IPMK. Closed in the default model.
- H2O + phosphatidylinositol-3,4,5-trisphosphate -> phosphatidylinositol-4,5-bisphosphate + Pi in the nucleus. MAR08807 (EC 3.1.3.67), encoded by PTEN.
- ATP + phosphatidylinositol-4,5-bisphosphate -> ADP + H+ + phosphatidylinositol-3,4,5-trisphosphate in the nucleus. MAR08816, encoded by PIK3CB or PIK3CG or PIK3CA or PIK3CD. Closed in the default model.
- H2O + phosphatidylinositol-3,4,5-trisphosphate -> 1-phosphatidyl-1D-myo-inositol-3,4-bisphosphate + Pi in the nucleus. MAR08808, encoded by INPPL1 or INPP5D. Closed in the default model.
- 1-phosphatidyl-1D-myo-inositol-3,4-bisphosphate + H2O -> 1-phosphatidyl-1D-myo-inositol-4-phosphate + Pi in the nucleus. MAR08809, encoded by MTM1. Closed in the default model.
- 1-phosphatidyl-1D-myo-inositol-4-phosphate + ATP -> 1-phosphatidyl-1D-myo-inositol-3,4-bisphosphate + ADP + H+ in the nucleus. MAR08819, encoded by (PIK3C2A and PIK3C2B) or PIK3C2G. Closed in the default model.
- 1-phosphatidyl-1D-myo-inositol-3,4-bisphosphate + H2O -> 1-phosphatidyl-1D-myo-inositol-3-phosphate + Pi in the nucleus. MAR08810, encoded by INPP4A or INPP4B.
- 1-phosphatidyl-1D-myo-inositol-3-phosphate + H2O -> PI pool + Pi in the nucleus. MAR08812, encoded by MTM1. Closed in the default model.
- ATP + PI pool -> 1-phosphatidyl-1D-myo-inositol-3-phosphate + ADP + H+ in the nucleus. MAR08829, encoded by PIK3C3.
- 1-phosphatidyl-1D-myo-inositol-3-phosphate + ATP -> 1-phosphatidyl-1D-myo-inositol-3,4-bisphosphate + ADP + H+ in the nucleus. MAR08814, encoded by PIP5K1B or PIP5K1A or PIP5KL1 or PIP5K1C.
- 1-phosphatidyl-1D-myo-inositol-3,4-bisphosphate + ATP -> ADP + H+ + phosphatidylinositol-3,4,5-trisphosphate in the nucleus. MAR08811, encoded by PIP5K1B or PIP5K1A or PIP5KL1 or PIP5K1C.
- ATP + PI pool -> 1-phosphatidyl-1D-myo-inositol-4-phosphate + ADP + H+ in the nucleus. MAR08830, encoded by PI4K2B or PI4KB or PI4K2A or PI4KA. Closed in the default model.
- 1-phosphatidyl-1D-myo-inositol-4-phosphate + H2O -> PI pool + Pi in the nucleus. MAR08820, no gene assigned. Closed in the default model.
- ATP + PI pool -> 1-phosphatidyl-1D-myo-inositol-5-phosphate + ADP + H+ in the nucleus. MAR08831, encoded by PIP5K1B or PIP5K1A or PIP5KL1 or PIP5K1C. Closed in the default model.
- 1-phosphatidyl-1D-myo-inositol-5-phosphate + ATP -> ADP + H+ + phosphatidylinositol-4,5-bisphosphate in the nucleus. MAR08826, encoded by PIP4K2A or PIP4K2C or PIP4K2B. Closed in the default model.
- H2O + phosphatidylinositol-4,5-bisphosphate -> 1-phosphatidyl-1D-myo-inositol-4-phosphate + Pi in the nucleus. MAR08817, encoded by SYNJ2 or OCRL or INPP5E or SYNJ1 or INPP5B. Closed in the default model.
- 1-phosphatidyl-1D-myo-inositol-4-phosphate + ATP -> ADP + H+ + phosphatidylinositol-4,5-bisphosphate in the nucleus. MAR08821, encoded by PIP5K1B or PIP5K1A or PIP5KL1 or PIP5K1C. Closed in the default model.
- H2O + phosphatidylinositol-4,5-bisphosphate -> D-myo-inositol-1,4,5-trisphosphate + H+ + 1,2-diacylglycerol-LD-PI pool in the nucleus. MAR08818 (EC 3.1.4.11), encoded by PLCB4 or PLCD4 or PLCG1 or PLCB2 or PLCE1 or PLCZ1 or PLCB3 or PLCD3 or PLCB1 or PLCD1 or PLCG2. Closed in the default model.
- 1-phosphatidyl-1D-myo-inositol-4-phosphate + H2O -> 1D-myo-inositol-1,4-bisphosphate + H+ + 1,2-diacylglycerol-LD-PI pool in the nucleus. MAR08823 (EC 3.1.4.11), encoded by PLCB1. Closed in the default model.
- H2O + PI pool -> H+ + inositol-1-phosphate + 1,2-diacylglycerol-LD-PI pool in the nucleus. MAR08833 (EC 3.1.4.11), encoded by PLCB1. Closed in the default model.